Chloroalkane and chloroalkene degradation - Synechococcus sp. KORDI-49
KEGG pathway synr00625
Organism: Synechococcus sp. KORDI-49 (Prokaryotes > Bacteria > Cyanobacteriota > Synechococcus)
Projected from a reference pathway through KEGG orthologs, so not all of it need apply to this organism.
Class: Metabolism > Xenobiotics biodegradation and metabolism

## Reactions
- Chloroacetaldehyde => Chloroacetic acid. Chloroacetaldehyde + NAD+ + H2O <=> Chloroacetic acid + NADH + H+ (R05286, EC 1.2.1.3). Catalysed by aldehyde dehydrogenase (NAD+): KR49_11540.
- trans-3-Chloroallyl aldehyde => trans-3-Chloroacrylic acid. trans-3-Chloroallyl aldehyde + H2O <=> trans-3-Chloroacrylic acid + 2 H+ (R05237, EC 1.2.1.3). Catalysed by aldehyde dehydrogenase (NAD+): KR49_11540.
- cis-3-Chloroallyl aldehyde => cis-3-Chloroacrylic acid. cis-3-Chloroallyl aldehyde + H2O <=> cis-3-Chloroacrylic acid + 2 H+ (R05238, EC 1.2.1.3). Catalysed by aldehyde dehydrogenase (NAD+): KR49_11540.
